pyrimidine ribonucleosides salvage III in an organism or community that the file does not name
Subsystem of GCA_030284685.1 (dienerlab/2026_strain_course), a genome-scale metabolic model of an organism or community that the file does not name. It holds 3 reactions and 1 gene.

1. Uridine ribohydrolase (rxn00797_c0), EC 3.2.2.3
   H2O + Uridine <=> Uracil + D-Ribose  (cytosol)
   Genes: JASUZV010000014_1_44

2. Uridine ribohydrolase (rxn15118_c0), EC 3.2.2.3
   H2O + Uridine <=> Uracil + beta-D-Ribofuranose  (cytosol)
   Genes: JASUZV010000014_1_44

3. Cytidine ribohydrolase (rxn01541_c0), EC 3.2.2.3
   H2O + Cytidine <=> D-Ribose + Cytosine  (cytosol)
   Genes: JASUZV010000014_1_44